One subsystem of TRUNC_100 (petemeng/metagenomics-best-practices), a genome-scale metabolic model of an organism or community that the file does not name: 7 reactions and 1 gene.

- H2O + Inositol 1-phosphate -> Phosphate + L-Inositol in the cytosol. 1D-myo-Inositol 1-phosphate phosphohydrolase (EC 3.1.3.25), encoded by TRUNC_100__k141_51470_12.
- H2O + Inositol 4-phosphate -> Phosphate + L-Inositol in the cytosol. 1D-myo-Inositol 4-phosphate phosphohydrolase (EC 3.1.3.25), encoded by TRUNC_100__k141_51470_12.
- H2O + Inositol 3-phosphate -> Phosphate + L-Inositol in the cytosol. 1D-myo-Inositol 3-phosphate phosphohydrolase (EC 3.1.3.25), encoded by TRUNC_100__k141_51470_12.
- H2O + myo-Inositol phosphate -> Phosphate + L-Inositol in the cytosol. myo-inositol-phosphate phosphohydrolase (EC 3.1.3.25), encoded by TRUNC_100__k141_51470_12.
- H2O + L-myo-Inositol 5-phosphate -> H+ + Phosphate + L-Inositol in the cytosol. RXN-10953 (EC 3.1.3.25), encoded by TRUNC_100__k141_51470_12.
- H2O + (1R,2R,3R,4R,5R,6S)-2,3,4,5,6-pentahydroxycyclohexyl phosphate -> Phosphate + L-Inositol in the cytosol. RXN-10949 (EC 3.1.3.25), encoded by TRUNC_100__k141_51470_12.
- H2O + D-glucose-6-phosphate -> Phosphate + L-Inositol in the cytosol. myo-Inositol Synthesis (EC 3.1.3.25), encoded by TRUNC_100__k141_51470_12.

Subsystem: myo-inositol biosynthesis